One subsystem of acAcidi_SEED_model (celawson87/reverseEcology), a genome-scale metabolic model of an organism or community that the file does not name: 3 reactions and 14 genes.
The model file names no subsystems; reactions are grouped by the subsystem or pathway that their identifiers have in BiGG, VMH, KEGG or MetaCyc, so a group may be only a fragment of its pathway.

1. Glycerol:NAD+ oxidoreductase, EC 1.1.1.1
   NAD + Glycerol ⇌ H+ + NADH + D-Glyceraldehyde  (cytosol_0)
   Genes: kb|g.261674.CDS.1578 or kb|g.261674.CDS.1357 or kb|g.261674.CDS.1577

2. D-Glyceraldehyde:NAD+ oxidoreductase, EC 1.2.1.3
   H2O + NAD + D-Glyceraldehyde → 2 H+ + NADH + Glycerate  (cytosol_0)
   Genes: kb|g.261674.CDS.1725 or kb|g.261674.CDS.620

3. ATP:glycerol 3-phosphotransferase, EC 2.7.1.30
   ATP + Glycerol ⇌ Glycerol-3-phosphate + ADP  (cytosol_0)
   Genes: kb|g.261674.CDS.2196 or kb|g.261674.CDS.1642 or kb|g.261674.CDS.842 or kb|g.261674.CDS.737 or kb|g.261674.CDS.2180 or kb|g.261674.CDS.1115 or kb|g.261674.CDS.124 or kb|g.261674.CDS.1909 or kb|g.261674.CDS.1129

Subsystem: Glycerolipid metabolism